# Carbon metabolism - Tenacibaculum dicentrarchi
KEGG pathway tdi01200
Organism: Tenacibaculum dicentrarchi (Prokaryotes > Bacteria > Bacteroidota > Tenacibaculum)
The steps and any description are KEGG's general ones. This genome's genes are matched to them by orthology.
Class: Pathway map

Carbon metabolism is the most basic aspect of life. This map presents an overall view of central carbon metabolism, where the number of carbons is shown for each compound denoted by a circle, excluding a cofactor (CoA, CoM, THF, or THMPT) that is replaced by an asterisk. The map contains carbon utilization pathways of glycolysis (map00010), pentose phosphate pathway (map00030), and citrate cycle (map00020), and six known carbon fixation pathways (map00710 and map00720) as well as some pathways of methane metabolism (map00680). The six carbon fixation pathways are: (1) reductive pentose phosphate cycle (Calvin cycle) in plants and cyanobacteria that perform oxygenic photosynthesis, (2) reductive citrate cycle in photosynthetic green sulfur bacteria and some chemolithoautotrophs, (3) 3-hydroxypropionate bi-cycle in photosynthetic green nonsulfur bacteria, two variants of 4-hydroxybutyrate pathways in Crenarchaeota called (4) hydroxypropionate-hydroxybutyrate cycle and (5) dicarboxylate-hydroxybutyrate cycle, and (6) reductive acetyl-CoA pathway in methanogenic bacteria.

Citrate cycle (TCA cycle, Krebs cycle) (module M00009, complete in this genome)
Step 1: Acetyl-CoA + Oxaloacetate <=> Citrate. Citrate + CoA <=> Acetyl-CoA + H2O + Oxaloacetate (R00351, EC 2.3.3.1). Catalysed by citrate synthase: gltA (AUW17_04145).
Step 2: Citrate => Isocitrate. Citrate <=> cis-Aconitate + H2O (R01325, EC 4.2.1.3). Catalysed by aconitate hydratase: AUW17_06005; aconitate hydratase 2 / 2-methylisocitrate dehydratase: AUW17_05990. Then: Isocitrate <=> cis-Aconitate + H2O (R01900, EC 4.2.1.3). Catalysed by aconitate hydratase: AUW17_06005; aconitate hydratase 2 / 2-methylisocitrate dehydratase: AUW17_05990. Alternatively: Citrate <=> Isocitrate (R01324, EC 4.2.1.3). Catalysed by aconitate hydratase: AUW17_06005; aconitate hydratase 2 / 2-methylisocitrate dehydratase: AUW17_05990.
Step 3: Isocitrate => 2-Oxoglutarate. Isocitrate + NADP+ <=> Oxalosuccinate + NADPH + H+ (R01899, EC 1.1.1.42). Catalysed by isocitrate dehydrogenase: AUW17_04470. Then: Oxalosuccinate <=> 2-Oxoglutarate + CO2 (R00268, EC 1.1.1.42). Catalysed by isocitrate dehydrogenase: AUW17_04470. Alternatively: Isocitrate + NADP+ <=> 2-Oxoglutarate + CO2 + NADPH + H+ (R00267, EC 1.1.1.42). Catalysed by isocitrate dehydrogenase: AUW17_04470.
Step 4: 2-Oxoglutarate + Enzyme N6-(lipoyl)lysine => [Dihydrolipoyllysine-residue succinyltransferase] S-succinyldihydrolipoyllysine. 2-Oxoglutarate + Thiamin diphosphate <=> 3-Carboxy-1-hydroxypropyl-ThPP + CO2 (R00621, EC 1.2.4.2). Catalysed by 2-oxoglutarate dehydrogenase E1 component: AUW17_01300. Then: 3-Carboxy-1-hydroxypropyl-ThPP + Enzyme N6-(lipoyl)lysine <=> [Dihydrolipoyllysine-residue succinyltransferase] S-succinyldihydrolipoyllysine + Thiamin diphosphate (R03316, EC 1.2.4.2). Catalysed by 2-oxoglutarate dehydrogenase E1 component: AUW17_01300. Alternatively: 2-Oxoglutarate + Enzyme N6-(lipoyl)lysine <=> [Dihydrolipoyllysine-residue succinyltransferase] S-succinyldihydrolipoyllysine + CO2 (R01700, EC 1.2.4.2). Catalysed by 2-oxoglutarate dehydrogenase E1 component: AUW17_01300.
Step 5: [Dihydrolipoyllysine-residue succinyltransferase] S-succinyldihydrolipoyllysine => Succinyl-CoA + Enzyme N6-(dihydrolipoyl)lysine. Succinyl-CoA + Enzyme N6-(dihydrolipoyl)lysine <=> CoA + [Dihydrolipoyllysine-residue succinyltransferase] S-succinyldihydrolipoyllysine (R02570, EC 2.3.1.61). Catalysed by 2-oxoglutarate dehydrogenase E2 component (dihydrolipoamide succinyltransferase): AUW17_01305, AUW17_04575.
Step 6: Enzyme N6-(dihydrolipoyl)lysine => Enzyme N6-(lipoyl)lysine. Enzyme N6-(dihydrolipoyl)lysine + NAD+ <=> Enzyme N6-(lipoyl)lysine + NADH + H+ (R07618, EC 1.8.1.4). Catalysed by dihydrolipoyl dehydrogenase: AUW17_08090, AUW17_10200.
Step 7: Succinyl-CoA <=> Succinate. ATP + Succinate + CoA <=> ADP + Orthophosphate + Succinyl-CoA (R00405, EC 6.2.1.5). Catalysed by succinyl-CoA synthetase alpha subunit: AUW17_05035; succinyl-CoA synthetase beta subunit: sucC (AUW17_03510).
Step 8: Succinate <=> Fumarate. Quinone + Succinate <=> Hydroquinone + Fumarate (R02164, EC 1.3.5.1). Catalysed by succinate dehydrogenase flavoprotein subunit: sdhA (AUW17_12560); succinate dehydrogenase iron-sulfur subunit: AUW17_12555; succinate dehydrogenase cytochrome b subunit: AUW17_12565.
Step 9: Fumarate <=> (S)-Malate. (S)-Malate <=> Fumarate + H2O (R01082, EC 4.2.1.2). Catalysed by fumarate hydratase, class II: fumC (AUW17_04635).
Step 10: (S)-Malate <=> Oxaloacetate. (S)-Malate + NAD+ <=> Oxaloacetate + NADH + H+ (R00342, EC 1.1.1.37). Catalysed by malate dehydrogenase: AUW17_09825.

Glycolysis, core module involving three-carbon compounds (module M00002, complete in this genome)
Step 1: Glycerone phosphate <=> D-Glyceraldehyde 3-phosphate. D-Glyceraldehyde 3-phosphate <=> Glycerone phosphate (R01015, EC 5.3.1.1). Catalysed by triosephosphate isomerase (TIM): AUW17_09675.
Step 2: D-Glyceraldehyde 3-phosphate <=> 3-Phospho-D-glyceroyl phosphate. D-Glyceraldehyde 3-phosphate + Orthophosphate + NAD+ <=> 3-Phospho-D-glyceroyl phosphate + NADH + H+ (R01061, EC 1.2.1.12). Catalysed by glyceraldehyde 3-phosphate dehydrogenase (phosphorylating): AUW17_03975, AUW17_07880.
Step 3: 3-Phospho-D-glyceroyl phosphate <=> 3-Phospho-D-glycerate. ATP + 3-Phospho-D-glycerate <=> ADP + 3-Phospho-D-glyceroyl phosphate (R01512, EC 2.7.2.3). Catalysed by phosphoglycerate kinase: pgk (AUW17_00675).
Step 4: 3-Phospho-D-glycerate <=> 2-Phospho-D-glycerate. 2-Phospho-D-glycerate <=> 3-Phospho-D-glycerate (R01518, EC 5.4.2.12). Catalysed by 2,3-bisphosphoglycerate-independent phosphoglycerate mutase: AUW17_01710.
Step 5: 2-Phospho-D-glycerate <=> Phosphoenolpyruvate. 2-Phospho-D-glycerate <=> Phosphoenolpyruvate + H2O (R00658, EC 4.2.1.11). Catalysed by enolase 1/2/3: eno (AUW17_04140).
Step 6: Phosphoenolpyruvate => Pyruvate. ATP + Pyruvate <=> ADP + Phosphoenolpyruvate (R00200, EC 2.7.1.40). Catalysed by pyruvate kinase: AUW17_11275.

Pentose phosphate pathway, non-oxidative phase, fructose-6P => ribose-5P (module M00007, complete in this genome)
Step 1: D-Fructose 6-phosphate + D-Glyceraldehyde 3-phosphate <=> D-Erythrose 4-phosphate + D-Xylulose 5-phosphate (R01067, EC 2.2.1.1). Catalysed by transketolase: AUW17_05770, AUW17_06070.
Step 2: D-Erythrose 4-phosphate + D-Fructose 6-phosphate <=> Sedoheptulose 7-phosphate + D-Glyceraldehyde 3-phosphate. Sedoheptulose 7-phosphate + D-Glyceraldehyde 3-phosphate <=> D-Erythrose 4-phosphate + D-Fructose 6-phosphate (R08575, EC 2.2.1.2). Catalysed by transaldolase: AUW17_03660.
Step 3: Sedoheptulose 7-phosphate + D-Glyceraldehyde 3-phosphate <=> D-Ribose 5-phosphate + D-Xylulose 5-phosphate (R01641, EC 2.2.1.1). Catalysed by transketolase: AUW17_05770, AUW17_06070.
Step 4: D-Xylulose 5-phosphate <=> D-Ribulose 5-phosphate. D-Ribulose 5-phosphate <=> D-Xylulose 5-phosphate (R01529, EC 5.1.3.1). Catalysed by ribulose-phosphate 3-epimerase: AUW17_01415.
Step 5: D-Ribulose 5-phosphate <=> D-Ribose 5-phosphate. D-Ribose 5-phosphate <=> D-Ribulose 5-phosphate (R01056, EC 5.3.1.6). Catalysed by ribose 5-phosphate isomerase B: AUW17_12705.

Glycine cleavage system (module M00621, complete in this genome)
Step 1: Glycine + Lipoylprotein <=> [Protein]-S8-aminomethyldihydrolipoyllysine + CO2 (R03425, EC 1.4.4.2). Catalysed by glycine cleavage system P protein (glycine dehydrogenase): AUW17_08615.
Step 2: [Protein]-S8-aminomethyldihydrolipoyllysine + Tetrahydrofolate <=> Dihydrolipoylprotein + 5,10-Methylenetetrahydrofolate + Ammonia (R04125, EC 2.1.2.10). Catalysed by glycine cleavage system T protein (aminomethyltransferase): AUW17_04825.
Step 3: Dihydrolipoylprotein => Lipoylprotein. Dihydrolipoylprotein + NAD+ <=> Lipoylprotein + NADH + H+ (R03815, EC 1.8.1.4). Catalysed by dihydrolipoyl dehydrogenase: AUW17_08090, AUW17_10200.
Step 4: From the substrate of step 2: Glycine + Tetrahydrofolate => Ammonia + 5,10-Methylenetetrahydrofolate. Glycine + Tetrahydrofolate + NAD+ <=> 5,10-Methylenetetrahydrofolate + Ammonia + CO2 + NADH + H+ (R01221, EC 1.4.1.27). Catalysed by glycine cleavage system P protein (glycine dehydrogenase): AUW17_08615; dihydrolipoyl dehydrogenase: AUW17_08090, AUW17_10200; glycine cleavage system T protein (aminomethyltransferase): AUW17_04825; glycine cleavage system H protein: AUW17_00810.

Phosphate acetyltransferase-acetate kinase pathway, acetyl-CoA => acetate (module M00579, complete in this genome)
Step 1: Acetyl-CoA <=> Acetyl phosphate. Acetyl-CoA + Orthophosphate <=> CoA + Acetyl phosphate (R00230, EC 2.3.1.8). Catalysed by phosphate acetyltransferase: AUW17_02265.
Step 2: Acetyl phosphate <=> Acetate. ATP + Acetate <=> ADP + Acetyl phosphate (R00315, EC 2.7.2.1). Catalysed by acetate kinase: AUW17_02270.

Reductive pentose phosphate cycle (Calvin cycle) (module M00165, partly present)
Step 1: CO2 + D-Ribulose 1,5-bisphosphate => 3-Phospho-D-glycerate. Reaction R00024. No gene is listed for this step.
Step 2: 3-Phospho-D-glycerate <=> 3-Phospho-D-glyceroyl phosphate. Reaction R01512 (pgk), as in step 3 of module M00002.
Step 3: 3-Phospho-D-glyceroyl phosphate <=> D-Glyceraldehyde 3-phosphate. Reaction R01061 (AUW17_03975, AUW17_07880), as in step 2 of module M00002.
Step 4: D-Glyceraldehyde 3-phosphate <=> Glycerone phosphate. Reaction R01015 (AUW17_09675), as in step 1 of module M00002.
Step 5: D-Glyceraldehyde 3-phosphate + Glycerone phosphate <=> D-Fructose 1,6-bisphosphate. D-Fructose 1,6-bisphosphate <=> Glycerone phosphate + D-Glyceraldehyde 3-phosphate (R01068, EC 4.1.2.13). Catalysed by fructose-bisphosphate aldolase, class II: AUW17_02130.
Step 6: D-Fructose 1,6-bisphosphate => D-Fructose 6-phosphate. D-Fructose 1,6-bisphosphate + H2O <=> D-Fructose 6-phosphate + Orthophosphate (R00762, EC 3.1.3.11). Catalysed by fructose-1,6-bisphosphatase I: AUW17_11810.
Step 7: D-Fructose 6-phosphate + D-Glyceraldehyde 3-phosphate <=> D-Erythrose 4-phosphate + D-Xylulose 5-phosphate. Reaction R01067 (AUW17_05770, AUW17_06070), as in step 1 of module M00007.
Step 8: D-Erythrose 4-phosphate + Glycerone phosphate => Sedoheptulose 1,7-bisphosphate. Sedoheptulose 1,7-bisphosphate <=> Glycerone phosphate + D-Erythrose 4-phosphate (R01829, EC 4.1.2.13). Catalysed by fructose-bisphosphate aldolase, class II: AUW17_02130.
Step 9: From the product of step 7: D-Erythrose 4-phosphate + D-Fructose 6-phosphate <=> Sedoheptulose 7-phosphate + D-Glyceraldehyde 3-phosphate. Reaction R08575 (AUW17_03660), as in step 2 of module M00007.
Step 10: From the product of step 8: Sedoheptulose 1,7-bisphosphate => Sedoheptulose 7-phosphate. Reaction R01845. No gene is listed for this step.
Step 11: Sedoheptulose 7-phosphate + D-Glyceraldehyde 3-phosphate <=> D-Ribose 5-phosphate + D-Xylulose 5-phosphate. Reaction R01641 (AUW17_05770, AUW17_06070), as in step 3 of module M00007.
Step 12: D-Ribose 5-phosphate <=> D-Ribulose 5-phosphate. Reaction R01056 (AUW17_12705), as in step 5 of module M00007.
Step 13: From the product of step 11: D-Xylulose 5-phosphate <=> D-Ribulose 5-phosphate. Reaction R01529 (AUW17_01415), as in step 4 of module M00007.
Step 14: D-Ribulose 5-phosphate => D-Ribulose 1,5-bisphosphate. Reaction R01523. No gene is listed for this step.

Glycolysis (Embden-Meyerhof pathway), glucose => pyruvate (module M00001, partly present)
Step 1: alpha-D-Glucose => alpha-D-Glucose 6-phosphate. Reaction R01786 or R02189 or R09085. No gene is listed for this step.
Step 2: alpha-D-Glucose 6-phosphate <=> D-Fructose 6-phosphate (R13199, EC 5.3.1.9). Catalysed by glucose-6-phosphate isomerase: pgi (AUW17_00630).
Step 3: D-Fructose 6-phosphate => D-Fructose 1,6-bisphosphate. ATP + D-Fructose 6-phosphate <=> ADP + D-Fructose 1,6-bisphosphate (R00756, EC 2.7.1.11). Catalysed by 6-phosphofructokinase 1: AUW17_03970.
Step 4: D-Fructose 1,6-bisphosphate <=> Glycerone phosphate + D-Glyceraldehyde 3-phosphate. Reaction R01068 (AUW17_02130), as in step 5 of module M00165.
Step 5: Glycerone phosphate <=> D-Glyceraldehyde 3-phosphate. Reaction R01015 (AUW17_09675), as in step 1 of module M00002.
Step 6: D-Glyceraldehyde 3-phosphate <=> 3-Phospho-D-glyceroyl phosphate. Reaction R01061 (AUW17_03975, AUW17_07880), as in step 2 of module M00002.
Step 7: 3-Phospho-D-glyceroyl phosphate <=> 3-Phospho-D-glycerate. Reaction R01512 (pgk), as in step 3 of module M00002.
Step 8: 3-Phospho-D-glycerate <=> 2-Phospho-D-glycerate. Reaction R01518 (AUW17_01710), as in step 4 of module M00002.
Step 9: 2-Phospho-D-glycerate <=> Phosphoenolpyruvate. Reaction R00658 (eno), as in step 5 of module M00002.
Step 10: Phosphoenolpyruvate => Pyruvate. Reaction R00200 (AUW17_11275), as in step 6 of module M00002.

Serine biosynthesis, glycerate-3P => serine (module M00020, partly present)
Step 1: 3-Phospho-D-glycerate => 3-Phosphonooxypyruvate. 3-Phospho-D-glycerate + NAD+ <=> 3-Phosphonooxypyruvate + NADH + H+ (R01513, EC 1.1.1.95). Catalysed by D-3-phosphoglycerate dehydrogenase / 2-oxoglutarate reductase: AUW17_01245, AUW17_07345, AUW17_08605.
Step 2: 3-Phosphonooxypyruvate => O-Phospho-L-serine. O-Phospho-L-serine + 2-Oxoglutarate <=> 3-Phosphonooxypyruvate + L-Glutamate (R04173, EC 2.6.1.52). Catalysed by phosphoserine aminotransferase: AUW17_07340.
Step 3: O-Phospho-L-serine => L-Serine. Reaction R00582. No gene is listed for this step.

Propanoyl-CoA metabolism, propanoyl-CoA => succinyl-CoA (module M00741, partly present)
Step 1: Propanoyl-CoA => (S)-Methylmalonyl-CoA. Reaction R01859. No gene is listed for this step.
Step 2: (S)-Methylmalonyl-CoA => (R)-Methylmalonyl-CoA. (R)-Methylmalonyl-CoA <=> (S)-Methylmalonyl-CoA (R02765, EC 5.1.99.1). Catalysed by methylmalonyl-CoA/ethylmalonyl-CoA epimerase: AUW17_01520.
Step 3: (R)-Methylmalonyl-CoA <=> Succinyl-CoA (R00833, EC 5.4.99.2). Catalysed by methylmalonyl-CoA mutase: AUW17_02500, AUW17_02505.

Further reactions
Acetyl-CoA => Malonyl-CoA. ATP + Acetyl-CoA + HCO3- <=> ADP + Orthophosphate + Malonyl-CoA (R00742, EC 6.4.1.2). Catalysed by acetyl-CoA carboxylase, biotin carboxylase subunit: AUW17_10910; acetyl-CoA carboxylase carboxyl transferase subunit alpha: AUW17_07045; acetyl-CoA carboxylase carboxyl transferase subunit beta: AUW17_02125; acetyl-CoA carboxylase biotin carboxyl carrier protein: AUW17_10905.
Crotonoyl-CoA <=> (S)-3-Hydroxybutanoyl-CoA. (S)-3-Hydroxybutanoyl-CoA <=> Crotonoyl-CoA + H2O (R03026, EC 4.2.1.150). Catalysed by short-chain-enoyl-CoA hydratase: AUW17_00295.
(S)-3-Hydroxybutanoyl-CoA <=> Acetoacetyl-CoA. (S)-3-Hydroxybutanoyl-CoA + NAD+ <=> Acetoacetyl-CoA + NADH + H+ (R01975, EC 1.1.1.35). Catalysed by 3-hydroxyacyl-CoA dehydrogenase: AUW17_09540.
Acetoacetyl-CoA <=> Acetyl-CoA. 2 Acetyl-CoA <=> CoA + Acetoacetyl-CoA (R00238, EC 2.3.1.9). Catalysed by acetyl-CoA C-acetyltransferase: AUW17_09910.
(2S)-Ethylmalonyl-CoA <=> (2R)-Ethylmalonyl-CoA (R09979, EC 5.1.99.1). Catalysed by methylmalonyl-CoA/ethylmalonyl-CoA epimerase: AUW17_01520.
Pyruvate => Oxaloacetate. ATP + Pyruvate + HCO3- <=> ADP + Orthophosphate + Oxaloacetate (R00344, EC 6.4.1.1). Catalysed by pyruvate carboxylase: AUW17_09810.
Glycine => L-Serine. 5,10-Methylenetetrahydrofolate + Glycine + H2O <=> Tetrahydrofolate + L-Serine (R00945, EC 2.1.2.1). Catalysed by glycine hydroxymethyltransferase: glyA (AUW17_06115).
Coenzyme M 7-mercaptoheptanoylthreonine-phosphate heterodisulfide => Coenzyme B + Coenzyme M. Coenzyme M 7-mercaptoheptanoylthreonine-phosphate heterodisulfide + Dihydromethanophenazine <=> Coenzyme B + Coenzyme M + Methanophenazine (R04540, EC 1.8.98.1). Catalysed by heterodisulfide reductase subunit D: AUW17_04005.
Acetate => Acetyl-CoA. ATP + Acetate + CoA <=> AMP + Diphosphate + Acetyl-CoA (R00235, EC 6.2.1.1). Catalysed by acetyl-CoA synthetase: AUW17_08710.
Formate + Tetrahydrofolate => 10-Formyltetrahydrofolate. Tetrahydrofolate + Formate + ATP <=> ADP + Orthophosphate + 10-Formyltetrahydrofolate (R00943, EC 6.3.4.3). Catalysed by formate--tetrahydrofolate ligase: AUW17_10605.
10-Formyltetrahydrofolate => 5,10-Methenyltetrahydrofolate. 5,10-Methenyltetrahydrofolate + H2O <=> 10-Formyltetrahydrofolate + H+ (R01655, EC 3.5.4.9). Catalysed by methylenetetrahydrofolate dehydrogenase (NADP+) / methenyltetrahydrofolate cyclohydrolase: AUW17_06940.
5,10-Methenyltetrahydrofolate => 5,10-Methylenetetrahydrofolate. 5,10-Methylenetetrahydrofolate + NADP+ <=> 5,10-Methenyltetrahydrofolate + NADPH (R01220, EC 1.5.1.5). Catalysed by methylenetetrahydrofolate dehydrogenase (NADP+) / methenyltetrahydrofolate cyclohydrolase: AUW17_06940.
5,10-Methylenetetrahydrofolate => 5-Methyltetrahydrofolate. 5-Methyltetrahydrofolate + NAD+ <=> 5,10-Methylenetetrahydrofolate + NADH + H+ (R07168, EC 1.5.1.54). Catalysed by methylenetetrahydrofolate reductase (NADH): AUW17_05625.
Oxaloacetate => Phosphoenolpyruvate. ATP + Oxaloacetate <=> ADP + Phosphoenolpyruvate + CO2 (R00341, EC 4.1.1.49). Catalysed by phosphoenolpyruvate carboxykinase (ATP): AUW17_10435.
(S)-Malate <=> Pyruvate + CO2. (S)-Malate + NADP+ <=> Pyruvate + CO2 + NADPH + H+ (R00216, EC 1.1.1.40). Catalysed by malate dehydrogenase (oxaloacetate-decarboxylating)(NADP+): AUW17_00795.
L-Serine => O-Acetyl-L-serine. L-Serine + Acetyl-CoA <=> O-Acetyl-L-serine + CoA (R00586, EC 2.3.1.30). Catalysed by serine O-acetyltransferase: AUW17_05605.
D-Ribose 5-phosphate <=> 5-Phospho-alpha-D-ribose 1-diphosphate. ATP + D-Ribose 5-phosphate <=> AMP + 5-Phospho-alpha-D-ribose 1-diphosphate (R01049, EC 2.7.6.1). Catalysed by ribose-phosphate pyrophosphokinase: AUW17_00535, AUW17_09465.
(Z)-But-2-ene-1,2,3-tricarboxylate <=> (2S,3R)-3-Hydroxybutane-1,2,3-tricarboxylate. (2S,3R)-3-Hydroxybutane-1,2,3-tricarboxylate <=> (Z)-But-2-ene-1,2,3-tricarboxylate + H2O (R04425, EC 4.2.1.99). Catalysed by aconitate hydratase 2 / 2-methylisocitrate dehydratase: AUW17_05990.
Pyruvate => Acetyl-CoA. Pyruvate + CoA + NAD+ <=> Acetyl-CoA + CO2 + NADH + H+ (R00209, EC 1.2.1.104). Catalysed by pyruvate dehydrogenase E1 component subunit alpha: AUW17_09980; pyruvate dehydrogenase E1 component subunit beta: AUW17_11465; dihydrolipoyl dehydrogenase: AUW17_08090, AUW17_10200; pyruvate dehydrogenase E2 component (dihydrolipoyllysine-residue acetyltransferase): AUW17_09985.
Crotonoyl-CoA => Butanoyl-CoA. Butanoyl-CoA + NAD+ <=> Crotonoyl-CoA + NADH + H+ (R01171, EC 1.3.1.44). Catalysed by enoyl-[acyl-carrier protein] reductase / trans-2-enoyl-CoA reductase (NAD+): AUW17_03790.
(S)-3-Hydroxybutanoyl-CoA <=> Acetoacetyl-CoA. (S)-3-Hydroxybutanoyl-CoA + NADP+ <=> Acetoacetyl-CoA + NADPH + H+ (R01976, EC 1.1.1.157). Catalysed by 3-hydroxybutyryl-CoA dehydrogenase: AUW17_05780.
2-Oxoglutarate => Succinyl-CoA. 2-Oxoglutarate + CoA + NAD+ <=> Succinyl-CoA + CO2 + NADH + H+ (R08549, EC 1.2.1.105). Catalysed by 2-oxoglutarate dehydrogenase E1 component: AUW17_01300; dihydrolipoyl dehydrogenase: AUW17_08090, AUW17_10200; 2-oxoglutarate dehydrogenase E2 component (dihydrolipoamide succinyltransferase): AUW17_01305, AUW17_04575.
alpha-D-Glucose 6-phosphate <=> beta-D-Fructose 6-phosphate (R02740, EC 5.3.1.9). Catalysed by glucose-6-phosphate isomerase: pgi.
L-Serine => Ammonia + Pyruvate. L-Serine <=> Pyruvate + Ammonia (R00220, EC 4.3.1.17, 4.3.1.19). Catalysed by L-serine dehydratase: AUW17_03950; threonine dehydratase: AUW17_05685.

Modules complete in this genome
Citrate cycle, first carbon oxidation, oxaloacetate => 2-oxoglutarate (M00010)
Citrate cycle, second carbon oxidation, 2-oxoglutarate => oxaloacetate (M00011)
Glycolysis, core module involving three-carbon compounds (M00002)
PRPP biosynthesis, ribose-5P => PRPP (M00005)
Pentose phosphate pathway, non-oxidative phase, fructose-6P => ribose-5P (M00007)
Citrate cycle (TCA cycle, Krebs cycle) (M00009)
Glycine cleavage system (M00621)
Phosphate acetyltransferase-acetate kinase pathway, acetyl-CoA => acetate (M00579)
Pyruvate oxidation, pyruvate => acetyl-CoA (M00307)
